Cardiolipin Biosynthesis CL(16:1(9Z)/18:4(6Z,9Z,12Z,15Z)/22:5(7Z,10Z,13Z,16Z,19Z)/22:6(4Z,7Z,10Z,13Z,16Z,19Z)) (SMP0210565)

Organism: Homo sapiens
Category: Metabolite Pathway / Metabolic

Reactions among these elements:
1. Dihydroxyacetone phosphate + NADH => Glycerol 3-phosphate + NAD; catalysed by Glycerol-3-phosphate dehydrogenase [NAD(+)], cytoplasmic (GPD1)
2. LysoPA(16:1(9Z)/0:0) + Stearidonoyl-CoA => Coenzyme A + PA(16:1(9Z)/18:4(6Z,9Z,12Z,15Z)); catalysed by 1-Acyl-sn-glycerol-3-phosphate acyltransferase epsilon

Proteins:
Glycerol-3-phosphate dehydrogenase [NAD(+)], cytoplasmic (GPD1, P21695); 1-Acyl-sn-glycerol-3-phosphate acyltransferase epsilon (AGPAT5, Q9NUQ2); Phosphatidate cytidylyltransferase 2 (CDS2, O95674); CDP-diacylglycerol--glycerol-3-phosphate 3-phosphatidyltransferase, mitochondrial (PGS1, Q32NB8); Phosphatidylglycerophosphatase and protein-tyrosine phosphatase 1 (PTPMT1, Q8WUK0); Cardiolipin synthase (CRLS1, Q9UJA2); Glycerol-3-phosphate acyltransferase

Genes in the diagram:
GPAM

Metabolites:
CDP-DG(22:5(7Z,10Z,13Z,16Z,19Z)/22:6(4Z,7Z,10Z,13Z,16Z,19Z)); Coenzyme A; Cytidine monophosphate; Cytidine triphosphate; Dihydroxyacetone phosphate; Glycerol 3-phosphate; Hydrogen Ion; LysoPA(16:1(9Z)/0:0); NAD; NADH; PA(16:1(9Z)/18:4(6Z,9Z,12Z,15Z)); PG(16:0/16:0); Phosphate; Pyrophosphate; Stearidonoyl-CoA; Water

Description:
Cardiolipin (CL) is an important component of the inner mitochondrial membrane where it constitutes about 20% of the total lipid composition. It is essential for the optimal function of numerous enzymes that are involved in mitochondrial energy metabolism (Wikipedia). Cardiolipin biosynthesis occurs mainly in the mitochondria, but there also exists an alternative synthesis route for CDP-diacylglycerol that takes place in the endoplasmic reticulum. This second route may supplement this pathway. All membrane-localized enzymes are coloured dark green in the image. First, dihydroxyacetone phosphate (or glycerone phosphate) from glycolysis is used by the cytosolic enzyme glycerol-3-phosphate dehydrogenase [NAD(+)] to synthesize sn-glycerol 3-phosphate. Second, the mitochondrial outer membrane enzyme glycerol-3-phosphate acyltransferase esterifies an acyl-group to the sn-1 position of sn-glycerol 3-phosphate to form 1-acyl-sn-glycerol 3-phosphate (lysophosphatidic acid or LPA). Third, the enzyme 1-acyl-sn-glycerol-3-phosphate acyltransferase converts LPA into phosphatidic acid (PA or 1,2-diacyl-sn-glycerol 3-phosphate) by esterifying an acyl-group to the sn-2 position of the glycerol backbone. PA is then transferred to the inner mitochondrial membrane to continue cardiolipin synthesis. Fourth, magnesium-dependent phosphatidate cytidylyltransferase catalyzes the conversion of PA into CDP-diacylglycerol. Fifth, CDP-diacylglycerol--glycerol-3-phosphate 3-phosphatidyltransferase synthesizes phosphatidylglycerophosphate (PGP). Sixth, phosphatidylglycerophosphatase and protein-tyrosine phosphatase dephosphorylates PGP to form phosphatidylglycerol (PG). Last, cardiolipin synthase catalyzes the synthesis of cardiolipin by transferring a phosphatidyl group from a second CDP-diacylglycerol to PG. It requires a divalent metal cation cofactor.

References:
PMID 16678169, PMID 21173190, PMID 22409430, PMID 18238778, PMID 16460752, PMID 24549054, PMID 7772607, PMID 14702039, PMID 17974005